One subsystem of NP_bin_45_pep (JianfengLiu1/Biohydrogen_GEMs_iMeta), a genome-scale metabolic model of an organism or community that the file does not name: 4 reactions and 9 genes.
The model file names no subsystems; reactions are grouped by the subsystem or pathway that their identifiers have in BiGG, VMH, KEGG or MetaCyc, so a group may be only a fragment of its pathway.

- Formaldehyde + H2O + NAD+ -> Formate + 2 H+ + NADH in the cytosol. Aldehyde dehydrogenase  formaldehyde  NAD (EC 1.2.1.46), encoded by NP_bin_45_GM000072 or NP_bin_45_GM000341 or NP_bin_45_GM000365 or NP_bin_45_GM000707.
- 2 H+ [cytosol] + Menaquinol 8 [cytosol] + 0.5 O2 [cytosol] -> H2O [cytosol] + 2 H+ [extracellular space] + Menaquinone 8 [cytosol]. CYTBD2, encoded by NP_bin_45_GM001191 and NP_bin_45_GM001192 and NP_bin_45_GM001193 and NP_bin_45_GM001194.
- Carboxymycobactin T (R=8 carbon, final carbon is carboxyl group) [cytosol] + Iron (Fe3+) [extracellular space] -> Iron(III) chelated carboxymycobactin T (R=8 carbon, final carbon is carboxyl group) [cytosol]. CMCBTFL, encoded by NP_bin_45_GM001876.
- Iron(III) chelated carboxymycobactin T (R=8 carbon, final carbon is carboxyl group) -> Carboxymycobactin T (R=8 carbon, final carbon is carboxyl group) + Iron (Fe3+) + H+ in the cytosol. CMCBTFU, encoded by NP_bin_45_GM001876.

Subsystem: Redox Metabolism